# De Novo Triacylglycerol Biosynthesis TG(18:1(9Z)/20:0/24:1(15Z)) (SMP0066489, PW067499)

Organism: Mus musculus
Category: Metabolic

## Description
A triglyceride (TG, triacylglycerol, TAG, or triacylglyceride) is an ester derived from glycerol and three fatty acids. Triglycerides are the main constituents of body fat in humans and other animals, as well as vegetable fat. They are also present in the blood to enable the bidirectional transference of adipose fat and blood glucose from the liver, and are a major component of human skin oils (Wikipedia). De novo biosynthesis of triglycerides is also known as the phosphatidic acid pathway, and it is mainly associated with the liver and adipose tissue. All membrane-localized enzymes are coloured dark green in the image. First, dihydroxyacetone phosphate (or glycerone phosphate) from glycolysis is used by the cytosolic enzyme glycerol-3-phosphate dehydrogenase [NAD(+)] to synthesize sn-glycerol 3-phosphate. Second, the mitochondrial outer membrane enzyme glycerol-3-phosphate acyltransferase esterifies an acyl-group to the sn-1 position of sn-glycerol 3-phosphate to form 1-acyl-sn-glycerol 3-phosphate (lysophosphatidic acid or LPA). The next three steps are localized to the endoplasmic reticulum membrane. The enzyme 1-acyl-sn-glycerol-3-phosphate acyltransferase converts LPA into phosphatidic acid (1,2-diacyl-sn-glycerol 3-phosphate) by esterifying an acyl-group to the sn-2 position of the glycerol backbone. Next, magnesium-dependent phosphatidate phosphatase catalyzes the conversion of phosphatidic acid into diacylglycerol. Last, the enzyme diacylglycerol O-acyltransferase synthesizes triacylglycerol from diacylglycerol and a fatty acyl-CoA.

## Reactions and transport
1. NADH + Dihydroxyacetone phosphate + Hydrogen Ion => NAD + Glycerol 3-phosphate; catalysed by Glycerol-3-phosphate dehydrogenase [NAD(+)], cytoplasmic (Gpd1)
2. Oleoyl-CoA + Glycerol 3-phosphate => Coenzyme A + LPA(18:1(9Z)/0:0); catalysed by Glycerol-3-phosphate acyltransferase 1, mitochondrial (Gpam)
3. Transport: LPA(18:1(9Z)/0:0) [Mitochondrial Outer Membrane] => LPA(18:1(9Z)/0:0) [Endoplasmic Reticulum Membrane]
4. Eicosanoyl-CoA + LPA(18:1(9Z)/0:0) => Coenzyme A + PA(18:1(9Z)/20:0); catalysed by 1-acyl-sn-glycerol-3-phosphate acyltransferase beta (Agpat2)
5. Water + PA(18:1(9Z)/20:0) => DG(18:1(9Z)/20:0/0:0) + Phosphate; catalysed by Phosphatidate phosphatase LPIN1 (Lpin1)
6. Nervonoyl-CoA + DG(18:1(9Z)/20:0/0:0) => Coenzyme A + TG(18:1(9Z)/20:0/24:1(15Z)); catalysed by Diacylglycerol O-acyltransferase 1 (Dgat1)

## Linked pathways
Glycolysis via Dihydroxyacetone phosphate

## Proteins
Diacylglycerol O-acyltransferase 1 (Dgat1, Q9Z2A7); Glycerol-3-phosphate acyltransferase 1, mitochondrial (Gpam, Q61586); Phosphatidate phosphatase LPIN1 (Lpin1, Q91ZP3); 1-acyl-sn-glycerol-3-phosphate acyltransferase beta (Agpat2, Q8K3K7); Glycerol-3-phosphate dehydrogenase [NAD(+)], cytoplasmic (Gpd1, P13707)

## Metabolites
Coenzyme A; DG(18:1(9Z)/20:0/0:0); Dihydroxyacetone phosphate; Eicosanoyl-CoA; Glycerol 3-phosphate; Hydrogen Ion; LPA(18:1(9Z)/0:0); NAD; NADH; Nervonoyl-CoA; Oleoyl-CoA; PA(18:1(9Z)/20:0); Phosphate; TG(18:1(9Z)/20:0/24:1(15Z)); Water